Generic genome-scale metabolic model of Homo sapiens (QuantitativeBiology/ai-hackathon-humangem): Lipoic acid metabolism
Organism: Homo sapiens
5 reactions and 11 genes.

reaction | equation | compartment | EC | gene rule | PMID
dihydrolipoamide dehydrogenase (lipoic acid) | H+ + lipoic acid + NADH <=> dihydrolipoate + NAD+ | cytosol | 1.8.1.4 | DLD | -
protein N6-(dihydrolipoyl)lysine:NAD+ oxidoreductase | [protein]-N6-(lipoyl)lysine + H+ + NADH <=> [protein]-N6-(dihydrolipoyl)lysine + NAD+ | mitochondria | 1.8.1.4 | DLD | -
lipoyl transfer from H protein to E2 (LIPT1) | [protein]-N6-(lipoyl)lysine + NH3 => lipoamide + [glycine cleavage system H protein]-L-lysine | mitochondria | 2.3.1.200 | LIPT1 | 29987032
octanoyl-[acp]:protein N6-octanoyltransferase | octanoyl-[ACP] + [glycine cleavage system H protein]-L-lysine => [protein]-N6-(octanoyl)lysine + mitoACP | mitochondria | 2.3.1.181 | NDUFAB1 and GCSH and LIPT2 | 24777537, 28757203
lipoyl synthase | [protein]-N6-(octanoyl)lysine + 3 H+ + NADPH + 2 SAM + 4Fe4S iron-sulfur cluster => [protein]-N6-(dihydrolipoyl)lysine + 2 5-deoxyadenosine + 4 Fe2+ + 2 H2S + 2 methionine + NADP+ | mitochondria | 2.8.1.8 | (LIAS and FDX1 and GCSH and FDXR and ISCA1) or (LIAS and FDX1 and GCSH and FDXR and ISCA2) or (LIAS and FDX1 and GCSH and FDXR and NFU1) | 24777537, 31493409, 36281303, 37453661

Genes: DLD, NDUFAB1, GCSH, LIPT2, LIAS, FDX1, FDXR, ISCA1, ISCA2, NFU1, LIPT1